One subsystem of AGORA2 Cronobacter sakazakii 701, a genome-scale metabolic model of Cronobacter sakazakii 701, version 2.01: 389 reactions (part 2 of 2).

196. Glycylproline diffusion extracellular to periplasm
   Glycylproline [extracellular space] <=> Glycylproline [periplasm]

197. Glycyl-L-proline transport via ABC system, periplasmatic
   ATP [cytosol] + Glycylproline [periplasm] + H2O [cytosol] => ADP [cytosol] + Glycylproline [cytosol] + H+ [cytosol] + phosphate [cytosol]

198. Glycyl-L-tyrosine diffusion extracellular to periplasm
   Glycyl-L-tyrosine [extracellular space] <=> Glycyl-L-tyrosine [periplasm]

199. Glycyl-L-tyrosine transport via ABC system, periplasmatic
   ATP [cytosol] + Glycyl-L-tyrosine [periplasm] + H2O [cytosol] => ADP [cytosol] + Glycyl-L-tyrosine [cytosol] + H+ [cytosol] + phosphate [cytosol]

200. Glycine diffusion extracellular to periplasm
   Glycine [extracellular space] <=> Glycine [periplasm]

201. Glycine Reversible Transport via Proton Symport, periplasmatic
   Glycine [periplasm] + H+ [periplasm] <=> Glycine [cytosol] + H+ [cytosol]

202. Water diffusion extracellular to periplasm
   H2O [extracellular space] <=> H2O [periplasm]

203. H2O Transport via Diffusion, periplasmatic
   H2O [periplasm] <=> H2O [cytosol]

204. Hexadecanoate (n-C16:0) diffusion extracellular to periplasm
   Hexadecanoate (n-C16:0) [extracellular space] <=> Hexadecanoate (n-C16:0) [periplasm]

205. Hexadecanoate transport via proton symport, periplasmatic
   H+ [periplasm] + Hexadecanoate (n-C16:0) [periplasm] => H+ [cytosol] + Hexadecanoate (n-C16:0) [cytosol]

206. hexanesulfonate diffusion extracellular to periplasm
   hexanesulfonate [extracellular space] <=> hexanesulfonate [periplasm]

207. hexanesulfonate transport via ABC system, periplasmatic
   ATP [cytosol] + H2O [cytosol] + hexanesulfonate [periplasm] => ADP [cytosol] + H+ [cytosol] + hexanesulfonate [cytosol] + phosphate [cytosol]

208. Mercury (Hg+2) ABC transporter, periplasmatic
   ATP [cytosol] + H2O [cytosol] + Hg2+ [cytosol] => ADP [cytosol] + H+ [cytosol] + Hg2+ [periplasm] + phosphate [cytosol]

209. Hg2+ diffusion extracellular to periplasm
   Hg2+ [extracellular space] <=> Hg2+ [periplasm]

210. L-histidine diffusion extracellular to periplasm
   L-histidine [extracellular space] <=> L-histidine [periplasm]

211. L-histidine transport via ABC system, periplasmatic, EC 3.6.3.21
   ATP [cytosol] + H2O [cytosol] + L-histidine [periplasm] => ADP [cytosol] + H+ [cytosol] + L-histidine [cytosol] + phosphate [cytosol]

212. Hypoxanthine diffusion extracellular to periplasm
   Hypoxanthine [extracellular space] <=> Hypoxanthine [periplasm]

213. Hypoxanthine Transport, periplasmatic
   Hypoxanthine [periplasm] <=> Hypoxanthine [cytosol]

214. proton diffusion extracellular to periplasm
   H+ [extracellular space] <=> H+ [periplasm]

215. L-isoleucine diffusion extracellular to periplasm
   L-isoleucine [extracellular space] <=> L-isoleucine [periplasm]

216. L-isoleucine transport via ABC system, periplasmatic
   ATP [cytosol] + H2O [cytosol] + L-isoleucine [periplasm] => ADP [cytosol] + H+ [cytosol] + L-isoleucine [cytosol] + phosphate [cytosol]

217. L-isoleucine reversible transport via proton symport, periplasmatic
   H+ [periplasm] + L-isoleucine [periplasm] <=> H+ [cytosol] + L-isoleucine [cytosol]

218. Isethionic acid diffusion extracellular to periplasm
   Isethionic acid [extracellular space] <=> Isethionic acid [periplasm]

219. isethionate transport via ABC system, periplasmatic
   ATP [cytosol] + H2O [cytosol] + Isethionic acid [periplasm] => ADP [cytosol] + H+ [cytosol] + Isethionic acid [cytosol] + phosphate [cytosol]

220. Isoniazid diffusion extracellular to periplasm
   Isoniazid [extracellular space] <=> Isoniazid [periplasm]

221. Isoniazid permease, periplasmatic
   Isoniazid [periplasm] <=> Isoniazid [cytosol]

222. Kestopentaose (4 fru, 1 glc inulin-type fructo-oligosaccharide) diffusion extracellular to periplasm
   Kestopentaose (4 fru, 1 glc inulin-type fructo-oligosaccharide) [extracellular space] <=> Kestopentaose (4 fru, 1 glc inulin-type fructo-oligosaccharide) [periplasm]

223. Kestotetraose (3 fru, 1 glc inulin-type fructo-oligosaccharide) diffusion extracellular to periplasm
   Kestotetraose (3 fru, 1 glc inulin-type fructo-oligosaccharide) [extracellular space] <=> Kestotetraose (3 fru, 1 glc inulin-type fructo-oligosaccharide) [periplasm]

224. Kestose (2 fru, 1 glc inulin-type fructo-oligosaccharide) diffusion extracellular to periplasm
   Kestose (2 fru, 1 glc inulin-type fructo-oligosaccharide) [extracellular space] <=> Kestose (2 fru, 1 glc inulin-type fructo-oligosaccharide) [periplasm]

225. Lactulose diffusion extracellular to periplasm
   Lactulose [extracellular space] <=> Lactulose [periplasm]

226. Lactulose transport via proton symport, periplasmatic
   H+ [periplasm] + Lactulose [periplasm] <=> H+ [cytosol] + Lactulose [cytosol]

227. D-lactate diffusion extracellular to periplasm
   D-lactate [extracellular space] <=> D-lactate [periplasm]

228. D-Lactate Transport via Proton Symport, periplasmatic
   H+ [periplasm] + D-lactate [periplasm] <=> H+ [cytosol] + D-lactate [cytosol]

229. L-lactate diffusion extracellular to periplasm
   L-lactate [extracellular space] <=> L-lactate [periplasm]

230. L-Lactate Reversible Transport via Proton Symport, periplasmatic
   H+ [periplasm] + L-lactate [periplasm] <=> H+ [cytosol] + L-lactate [cytosol]

231. Lactose diffusion extracellular to periplasm
   Lactose [extracellular space] <=> Lactose [periplasm]

232. lactose transport via ABC system (import), periplasmatic
   ATP [cytosol] + H2O [cytosol] + Lactose [periplasm] => ADP [cytosol] + H+ [cytosol] + Lactose [cytosol] + phosphate [cytosol]

233. Lactose transport via proton symport, periplasmatic
   H+ [periplasm] + Lactose [periplasm] <=> H+ [cytosol] + Lactose [cytosol]

234. L-cysteate(1-) diffusion extracellular to periplasm
   L-cysteate(1-) [extracellular space] <=> L-cysteate(1-) [periplasm]

235. L-cysteate transport via ABC system, periplasmatic
   L-cysteate(1-) [periplasm] + ATP [cytosol] + H2O [cytosol] => L-cysteate(1-) [cytosol] + ADP [cytosol] + H+ [cytosol] + phosphate [cytosol]

236. L-leucine diffusion extracellular to periplasm
   L-leucine [extracellular space] <=> L-leucine [periplasm]

237. L-leucine transport via ABC system, periplasmatic
   ATP [cytosol] + H2O [cytosol] + L-leucine [periplasm] => ADP [cytosol] + H+ [cytosol] + L-leucine [cytosol] + phosphate [cytosol]

238. L-leucine reversible transport via proton symport, periplasmatic
   H+ [periplasm] + L-leucine [periplasm] <=> H+ [cytosol] + L-leucine [cytosol]

239. L-lysine diffusion extracellular to periplasm
   L-lysine [extracellular space] <=> L-lysine [periplasm]

240. L-lysine transport via ABC system, periplasmatic, EC 3.6.3.21
   ATP [cytosol] + H2O [cytosol] + L-lysine [periplasm] => ADP [cytosol] + H+ [cytosol] + L-lysine [cytosol] + phosphate [cytosol]

241. L-lysine reversible transport via proton symport, periplasmatic
   H+ [periplasm] + L-lysine [periplasm] <=> H+ [cytosol] + L-lysine [cytosol]

242. L-Lyxose diffusion extracellular to periplasm
   L-Lyxose [extracellular space] <=> L-Lyxose [periplasm]

243. L-lyxose transport via ABC system, periplasmatic
   ATP [cytosol] + H2O [cytosol] + L-Lyxose [periplasm] => ADP [cytosol] + H+ [cytosol] + L-Lyxose [cytosol] + phosphate [cytosol]

244. Glycodeoxycholic Acid diffusion extracellular to periplasm
   Glycodeoxycholic Acid [extracellular space] <=> Glycodeoxycholic Acid [periplasm]

245. Maltohexaose diffusion extracellular to periplasm
   Maltohexaose [extracellular space] <=> Maltohexaose [periplasm]

246. maltohexaose transport via ABC system, periplasmatic
   ATP [cytosol] + H2O [cytosol] + Maltohexaose [periplasm] => ADP [cytosol] + H+ [cytosol] + Maltohexaose [cytosol] + phosphate [cytosol]

247. maltotriose diffusion extracellular to periplasm
   maltotriose [extracellular space] <=> maltotriose [periplasm]

248. Maltotriose transport via ABC system, periplasmatic, EC 3.6.3
   ATP [cytosol] + H2O [cytosol] + maltotriose [periplasm] => ADP [cytosol] + H+ [cytosol] + maltotriose [cytosol] + phosphate [cytosol]

249. Maltose diffusion extracellular to periplasm
   Maltose [extracellular space] <=> Maltose [periplasm]

250. maltose transport via ABC system, periplasmatic, EC 3.6.3.19
   ATP [cytosol] + H2O [cytosol] + Maltose [periplasm] => ADP [cytosol] + H+ [cytosol] + Maltose [cytosol] + phosphate [cytosol]

251. maltose transport via PEP:Pyr PTS, periplasmatic
   Maltose [periplasm] + Phosphoenolpyruvate [cytosol] => Maltose 6-phosphate [cytosol] + Pyruvate [cytosol]

252. (S)-malate(2-) diffusion extracellular to periplasm
   L-malate [extracellular space] <=> L-malate [periplasm]

253. Malate transport via proton symport (2 H), periplasmatic
   2 H+ [periplasm] + L-malate [periplasm] => 2 H+ [cytosol] + L-malate [cytosol]

254. L-malate reversible transport via proton symport, periplasmatic
   H+ [periplasm] + L-malate [periplasm] <=> H+ [cytosol] + L-malate [cytosol]

255. mannotriose (beta-1,4) diffusion extracellular to periplasm
   mannotriose (beta-1,4) [extracellular space] <=> mannotriose (beta-1,4) [periplasm]

256. mannotriose transport via ABC transporter, periplasmatic
   ATP [cytosol] + H2O [cytosol] + mannotriose (beta-1,4) [periplasm] => ADP [cytosol] + H+ [cytosol] + mannotriose (beta-1,4) [cytosol] + phosphate [cytosol]

257. D-Mannose diffusion extracellular to periplasm
   D-Mannose [extracellular space] <=> D-Mannose [periplasm]

258. mannose transport via ABC transporter, periplasmatic
   ATP [cytosol] + H2O [cytosol] + D-Mannose [periplasm] => ADP [cytosol] + H+ [cytosol] + D-Mannose [cytosol] + phosphate [cytosol]

259. D-mannose transport via PEP:Pyr PTS, periplasmatic
   D-Mannose [periplasm] + Phosphoenolpyruvate [cytosol] => D-Mannose 6-phosphate [cytosol] + Pyruvate [cytosol]

260. Melibiose diffusion extracellular to periplasm
   Melibiose [extracellular space] <=> Melibiose [periplasm]

261. melibiose transport via ABC system (import), periplasmatic
   ATP [cytosol] + H2O [cytosol] + Melibiose [periplasm] => ADP [cytosol] + H+ [cytosol] + Melibiose [cytosol] + phosphate [cytosol]

262. L-methionyl-L-alanine diffusion extracellular to periplasm
   L-methionyl-L-alanine [extracellular space] <=> L-methionyl-L-alanine [periplasm]

263. L-methionyl-L-alanine transport via ABC system, periplasmatic
   ATP [cytosol] + H2O [cytosol] + L-methionyl-L-alanine [periplasm] => ADP [cytosol] + H+ [cytosol] + L-methionyl-L-alanine [cytosol] + phosphate [cytosol]

264. L-methionine-R-sulfoxide diffusion extracellular to periplasm
   L-methionine-R-sulfoxide [extracellular space] <=> L-methionine-R-sulfoxide [periplasm]

265. L-methionine R-oxide transport via ABC system, periplasmatic
   ATP [cytosol] + H2O [cytosol] + L-methionine-R-sulfoxide [periplasm] => ADP [cytosol] + H+ [cytosol] + L-methionine-R-sulfoxide [cytosol] + phosphate [cytosol]

266. L-Methionine Sulfoxide diffusion extracellular to periplasm
   L-Methionine Sulfoxide [extracellular space] <=> L-Methionine Sulfoxide [periplasm]

267. L-methionine S-oxide transport via ABC system, periplasmatic
   ATP [cytosol] + H2O [cytosol] + L-Methionine Sulfoxide [periplasm] => ADP [cytosol] + H+ [cytosol] + L-Methionine Sulfoxide [cytosol] + phosphate [cytosol]

268. D-Methionine diffusion extracellular to periplasm
   D-Methionine [extracellular space] <=> D-Methionine [periplasm]

269. D-methionine transport via ABC system, periplasmatic
   ATP [cytosol] + H2O [cytosol] + D-Methionine [periplasm] => ADP [cytosol] + H+ [cytosol] + D-Methionine [cytosol] + phosphate [cytosol]

270. L-methionine diffusion extracellular to periplasm
   L-methionine [extracellular space] <=> L-methionine [periplasm]

271. L-methionine transport via ABC system, periplasmatic
   ATP [cytosol] + H2O [cytosol] + L-methionine [periplasm] => ADP [cytosol] + H+ [cytosol] + L-methionine [cytosol] + phosphate [cytosol]

272. magnesium diffusion extracellular to periplasm
   magnesium [extracellular space] <=> magnesium [periplasm]

273. magnesium transport via ABC system, periplasmatic
   ATP [cytosol] + H2O [cytosol] + magnesium [periplasm] => ADP [cytosol] + H+ [cytosol] + magnesium [cytosol] + phosphate [cytosol]

274. Mn2+ diffusion extracellular to periplasm
   Mn2+ [extracellular space] <=> Mn2+ [periplasm]

275. manganese transport in via proton symport, periplasmatic
   H+ [periplasm] + Mn2+ [periplasm] => H+ [cytosol] + Mn2+ [cytosol]

276. D-Mannitol diffusion extracellular to periplasm
   D-Mannitol [extracellular space] <=> D-Mannitol [periplasm]

277. mannitol transport via PEP:Pyr PTS, periplasmatic
   D-Mannitol [periplasm] + Phosphoenolpyruvate [cytosol] => D-Mannitol 1-phosphate [cytosol] + Pyruvate [cytosol]

278. 3-(n-Morpholino)Propanesulfonic Acid diffusion extracellular to periplasm
   3-(n-Morpholino)Propanesulfonic Acid [extracellular space] <=> 3-(n-Morpholino)Propanesulfonic Acid [periplasm]

279. MOPS transport via ABC system, periplasmatic
   ATP [cytosol] + H2O [cytosol] + 3-(n-Morpholino)Propanesulfonic Acid [periplasm] => ADP [cytosol] + H+ [cytosol] + 3-(n-Morpholino)Propanesulfonic Acid [cytosol] + phosphate [cytosol]

280. Menaquinone 7 diffusion extracellular to periplasm
   Menaquinone 7 [extracellular space] <=> Menaquinone 7 [periplasm]

281. Menaquinone secretion (menaquinone 7), periplasmatic
   Menaquinone 7 [periplasm] => Menaquinone 7 [cytosol]

282. methanesulfonate diffusion extracellular to periplasm
   methanesulfonate [extracellular space] <=> methanesulfonate [periplasm]

283. methanesulfonate transport via ABC system (periplasm), periplasmatic
   ATP [cytosol] + H2O [cytosol] + methanesulfonate [periplasm] => ADP [cytosol] + H+ [cytosol] + methanesulfonate [cytosol] + phosphate [cytosol]

284. Sodium diffusion extracellular to periplasm
   Sodium [extracellular space] <=> Sodium [periplasm]

285. Sodium Proton Antiporter (H:Na Is 1:1), periplasmatic
   H+ [periplasm] + Sodium [cytosol] <=> H+ [cytosol] + Sodium [periplasm]

286. Nitrosochloramphenicol diffusion extracellular to periplasm
   Nitrosochloramphenicol [extracellular space] <=> Nitrosochloramphenicol [periplasm]

287. Nitrosochloramphenicol transport, reversible, hypothetical reaction, periplasmatic
   Nitrosochloramphenicol [periplasm] <=> Nitrosochloramphenicol [cytosol]

288. Transport of Ammonium ion, periplasmatic
   Ammonium [periplasm] <=> Ammonium [cytosol]

289. Ammonium diffusion extracellular to periplasm
   Ammonium [extracellular space] <=> Ammonium [periplasm]

290. nickel diffusion extracellular to periplasm
   nickel [extracellular space] <=> nickel [periplasm]

291. nickel transport via ABC system, periplasmatic
   ATP [cytosol] + H2O [cytosol] + nickel [periplasm] => ADP [cytosol] + H+ [cytosol] + nickel [cytosol] + phosphate [cytosol]

292. NMN diffusion extracellular to periplasm
   NMN [extracellular space] <=> NMN [periplasm]

293. NMN permease, periplasmatic
   NMN [periplasm] => NMN [cytosol]

294. Nitrite diffusion extracellular to periplasm
   Nitrite [extracellular space] <=> Nitrite [periplasm]

295. nitrite transport in via proton symport, reversible, periplasmatic
   H+ [periplasm] + Nitrite [periplasm] <=> H+ [cytosol] + Nitrite [cytosol]

296. Nitrate diffusion extracellular to periplasm
   Nitrate [extracellular space] <=> Nitrate [periplasm]

297. nitrate transport in via proton symport, periplasmatic
   H+ [periplasm] + Nitrate [periplasm] => H+ [cytosol] + Nitrate [cytosol]

298. Nitrazepam, Benzalin, Neozepam diffusion extracellular to periplasm
   Nitrazepam, Benzalin, Neozepam [extracellular space] <=> Nitrazepam, Benzalin, Neozepam [periplasm]

299. Nitrazepam transport, reversible, hypothetical reaction, periplasmatic
   Nitrazepam, Benzalin, Neozepam [periplasm] <=> Nitrazepam, Benzalin, Neozepam [cytosol]

300. O2 transport in via diffusion, periplasmatic
   O2 [periplasm] => O2 [cytosol]

301. O2 diffusion extracellular to periplasm
   O2 [extracellular space] <=> O2 [periplasm]

302. octadecanoate (n-C18:0) diffusion extracellular to periplasm
   octadecanoate (n-C18:0) [extracellular space] <=> octadecanoate (n-C18:0) [periplasm]

303. Octadecanoate transport via proton symport, periplasmatic
   H+ [periplasm] + octadecanoate (n-C18:0) [periplasm] => H+ [cytosol] + octadecanoate (n-C18:0) [cytosol]

304. Oxalate secretion by diffusion, periplasmatic
   oxalate(2-) [cytosol] => oxalate(2-) [periplasm]

305. oxalate(2-) diffusion extracellular to periplasm
   oxalate(2-) [extracellular space] <=> oxalate(2-) [periplasm]

306. Lead diffusion extracellular to periplasm
   Lead [extracellular space] <=> Lead [periplasm]

307. Lead (Pb+2) ABC transporter, periplasmatic
   ATP [cytosol] + H2O [cytosol] + Lead [cytosol] => ADP [cytosol] + H+ [cytosol] + Lead [periplasm] + phosphate [cytosol]

308. Protoheme diffusion extracellular to periplasm
   Protoheme [extracellular space] <=> Protoheme [periplasm]

309. Heme transport via ABC system, periplasmatic
   ATP [cytosol] + H2O [cytosol] + Protoheme [periplasm] => ADP [cytosol] + H+ [cytosol] + Protoheme [cytosol] + phosphate [cytosol]

310. L-phenylalanine diffusion extracellular to periplasm
   L-phenylalanine [extracellular space] <=> L-phenylalanine [periplasm]

311. L-phenylalanine reversible transport via proton symport, periplasmatic
   H+ [periplasm] + L-phenylalanine [periplasm] <=> H+ [cytosol] + L-phenylalanine [cytosol]

312. phosphate transport via ABC system, periplasmatic
   ATP [cytosol] + H2O [cytosol] + phosphate [periplasm] => ADP [cytosol] + H+ [cytosol] + 2 phosphate [cytosol]

313. PIt6b irreversible, periplasmatic
   H+ [periplasm] + phosphate [periplasm] => H+ [cytosol] + phosphate [cytosol]

314. PIt7ir, periplasmatic
   3 Sodium [periplasm] + phosphate [periplasm] => 3 Sodium [cytosol] + phosphate [cytosol]

315. hydrogenphosphate diffusion extracellular to periplasm
   phosphate [extracellular space] <=> phosphate [periplasm]

316. (R)-Pantothenate diffusion extracellular to periplasm
   (R)-Pantothenate [extracellular space] <=> (R)-Pantothenate [periplasm]

317. Pantothenate sodium symporter, periplasmatic
   Sodium [periplasm] + (R)-Pantothenate [periplasm] => Sodium [cytosol] + (R)-Pantothenate [cytosol]

318. Diphosphate exporter, periplasmatic
   Diphosphate [cytosol] => Diphosphate [periplasm]

319. Diphosphate diffusion extracellular to periplasm
   Diphosphate [extracellular space] <=> Diphosphate [periplasm]

320. Phenylpropanoate diffusion extracellular to periplasm
   Phenylpropanoate [extracellular space] <=> Phenylpropanoate [periplasm]

321. 3-phenylpropionate transport via proton symport, reversible, periplasmatic
   H+ [periplasm] + Phenylpropanoate [periplasm] <=> H+ [cytosol] + Phenylpropanoate [cytosol]

322. L-proline diffusion extracellular to periplasm
   L-proline [extracellular space] <=> L-proline [periplasm]

323. Transport of Proline via Pat4, periplasmatic
   L-proline [periplasm] <=> L-proline [cytosol]

324. L-proline transport via ABC system, periplasmatic
   ATP [cytosol] + H2O [cytosol] + L-proline [periplasm] => ADP [cytosol] + H+ [cytosol] + phosphate [cytosol] + L-proline [cytosol]

325. L proline transport in via proton symport, periplasmatic
   H+ [periplasm] + L-proline [periplasm] => H+ [cytosol] + L-proline [cytosol]

326. Na+/Proline-L Symporter, periplasmatic
   Sodium [periplasm] + L-proline [periplasm] => Sodium [cytosol] + L-proline [cytosol]

327. Putrescine diffusion extracellular to periplasm
   Putrescine [extracellular space] <=> Putrescine [periplasm]

328. Putrescine-ABC transport, periplasmatic, EC 3.6.3.31
   ATP [cytosol] + H2O [cytosol] + Putrescine [periplasm] => ADP [cytosol] + H+ [cytosol] + phosphate [cytosol] + Putrescine [cytosol]

329. putrescine transport in via proton symport, periplasmatic
   H+ [periplasm] + Putrescine [periplasm] => H+ [cytosol] + Putrescine [cytosol]

330. pyruvate diffusion extracellular to periplasm
   Pyruvate [extracellular space] <=> Pyruvate [periplasm]

331. Raffinose diffusion extracellular to periplasm
   Raffinose [extracellular space] <=> Raffinose [periplasm]

332. raffinose transport via ABC system (import), periplasmatic
   ATP [cytosol] + H2O [cytosol] + Raffinose [periplasm] => ADP [cytosol] + H+ [cytosol] + phosphate [cytosol] + Raffinose [cytosol]

333. Riboflavin diffusion extracellular to periplasm
   Riboflavin [extracellular space] <=> Riboflavin [periplasm]

334. riboflavin transport in via proton symport reversible, periplasmatic
   H+ [periplasm] + Riboflavin [periplasm] <=> H+ [cytosol] + Riboflavin [cytosol]

335. D-ribose diffusion extracellular to periplasm
   D-ribose [extracellular space] <=> D-ribose [periplasm]

336. D-ribose transport via ABC system, periplasmatic, EC 3.6.3.17
   ATP [cytosol] + H2O [cytosol] + D-ribose [periplasm] => ADP [cytosol] + H+ [cytosol] + phosphate [cytosol] + D-ribose [cytosol]

337. D-ribose transport out via ABC system, periplasmatic
   ATP [cytosol] + H2O [cytosol] + D-ribose [cytosol] => ADP [cytosol] + H+ [cytosol] + phosphate [cytosol] + D-ribose [periplasm]

338. L-Rhamnose diffusion extracellular to periplasm
   L-Rhamnose [extracellular space] <=> L-Rhamnose [periplasm]

339. L-rhamnose transport via proton symport, periplasmatic
   H+ [periplasm] + L-Rhamnose [periplasm] <=> H+ [cytosol] + L-Rhamnose [cytosol]

340. Salicin diffusion extracellular to periplasm
   Salicin [extracellular space] <=> Salicin [periplasm]

341. salicin transport via PEP:Pyr PTS, periplasmatic
   Phosphoenolpyruvate [cytosol] + Salicin [periplasm] => Pyruvate [cytosol] + Salicin 6-phosphate [cytosol]

342. D-glucitol diffusion extracellular to periplasm
   D-glucitol [extracellular space] <=> D-glucitol [periplasm]

343. D sorbitol transport via PEPPyr PTS, periplasmatic
   Phosphoenolpyruvate [cytosol] + D-glucitol [periplasm] => Pyruvate [cytosol] + D-Sorbitol 6-phosphate [cytosol]

344. D-serine diffusion extracellular to periplasm
   D-serine [extracellular space] <=> D-serine [periplasm]

345. d_Serine transport via proton symport, periplasmatic
   H+ [periplasm] + D-serine [periplasm] <=> H+ [cytosol] + D-serine [cytosol]

346. L-serine diffusion extracellular to periplasm
   L-serine [extracellular space] <=> L-serine [periplasm]

347. L-serine reversible transport via proton symport, periplasmatic
   H+ [periplasm] + L-serine [periplasm] <=> H+ [cytosol] + L-serine [cytosol]

348. sulfate diffusion extracellular to periplasm
   sulfate [extracellular space] <=> sulfate [periplasm]

349. sulfate transport in via proton symport, periplasmatic
   H+ [periplasm] + sulfate [periplasm] <=> H+ [cytosol] + sulfate [cytosol]

350. sulfate transport via ABC system, periplasmatic, EC 3.6.3.25
   ATP [cytosol] + H2O [cytosol] + sulfate [periplasm] => ADP [cytosol] + H+ [cytosol] + phosphate [cytosol] + sulfate [cytosol]

351. Spermidine diffusion extracellular to periplasm
   Spermidine [extracellular space] <=> Spermidine [periplasm]

352. spermidine transport via ABC system, periplasmatic, EC 3.6.3.31
   ATP [cytosol] + H2O [cytosol] + Spermidine [periplasm] => ADP [cytosol] + H+ [cytosol] + phosphate [cytosol] + Spermidine [cytosol]

353. Stachyose diffusion extracellular to periplasm
   Stachyose [extracellular space] <=> Stachyose [periplasm]

354. stachyose transport via ABC system (import), periplasmatic
   ATP [cytosol] + H2O [cytosol] + Stachyose [periplasm] => ADP [cytosol] + H+ [cytosol] + phosphate [cytosol] + Stachyose [cytosol]

355. Succinate diffusion extracellular to periplasm
   Succinate [extracellular space] <=> Succinate [periplasm]

356. succinate transport via proton symport (2 H), periplasmatic
   2 H+ [periplasm] + Succinate [periplasm] => 2 H+ [cytosol] + Succinate [cytosol]

357. succinate transport via proton symport, periplasmatic
   H+ [periplasm] + Succinate [periplasm] <=> H+ [cytosol] + Succinate [cytosol]

358. Succintate transport via proton symport (3 H), periplasmatic
   3 H+ [periplasm] + Succinate [periplasm] => 3 H+ [cytosol] + Succinate [cytosol]

359. Sucrose diffusion extracellular to periplasm
   Sucrose [extracellular space] <=> Sucrose [periplasm]

360. sucrose transport via PEP:Pyr PTS, periplasmatic
   Phosphoenolpyruvate [cytosol] + Sucrose [periplasm] => Pyruvate [cytosol] + Sucrose 6-phosphate [cytosol]

361. sulfoacetate diffusion extracellular to periplasm
   sulfoacetate [extracellular space] <=> sulfoacetate [periplasm]

362. sulfoacetate transport via ABC system, periplasmatic
   ATP [cytosol] + H2O [cytosol] + sulfoacetate [periplasm] => ADP [cytosol] + H+ [cytosol] + phosphate [cytosol] + sulfoacetate [cytosol]

363. Taurine diffusion extracellular to periplasm
   Taurine [extracellular space] <=> Taurine [periplasm]

364. taurine transport via ABC system, periplasmatic, EC 3.6.3.36
   ATP [cytosol] + H2O [cytosol] + Taurine [periplasm] => ADP [cytosol] + H+ [cytosol] + phosphate [cytosol] + Taurine [cytosol]

365. Taurocholate diffusion extracellular to periplasm
   taurocholate [extracellular space] <=> taurocholate [periplasm]

366. taurochenodeoxycholate diffusion extracellular to periplasm
   taurochenodeoxycholate [extracellular space] <=> taurochenodeoxycholate [periplasm]

367. Taurodeoxycholic acid diffusion extracellular to periplasm
   Taurodeoxycholic acid [extracellular space] <=> Taurodeoxycholic acid [periplasm]

368. Thiamin diffusion extracellular to periplasm
   Thiamin [extracellular space] <=> Thiamin [periplasm]

369. thiamine transport via ABC system, periplasmatic
   ATP [cytosol] + H2O [cytosol] + Thiamin [periplasm] => ADP [cytosol] + H+ [cytosol] + phosphate [cytosol] + Thiamin [cytosol]

370. L-threonine diffusion extracellular to periplasm
   L-threonine [extracellular space] <=> L-threonine [periplasm]

371. L-threonine reversible transport via proton symport, periplasmatic
   H+ [periplasm] + L-threonine [periplasm] <=> H+ [cytosol] + L-threonine [cytosol]

372. Trehalose diffusion extracellular to periplasm
   Trehalose [extracellular space] <=> Trehalose [periplasm]

373. trehalose transport via PEP:Pyr PTS, periplasmatic, EC 2.7.1.69
   Phosphoenolpyruvate [cytosol] + Trehalose [periplasm] => Pyruvate [cytosol] + alpha,alpha-Trehalose 6-phosphate [cytosol]

374. L-tryptophan diffusion extracellular to periplasm
   L-tryptophan [extracellular space] <=> L-tryptophan [periplasm]

375. L-tryptophan reversible transport via proton symport, periplasmatic
   H+ [periplasm] + L-tryptophan [periplasm] <=> H+ [cytosol] + L-tryptophan [cytosol]

376. thiosulfate(2-) diffusion extracellular to periplasm
   thiosulfate(2-) [extracellular space] <=> thiosulfate(2-) [periplasm]

377. thiosulfate transport via ABC system, periplasmatic, EC 3.6.3.25
   ATP [cytosol] + H2O [cytosol] + thiosulfate(2-) [periplasm] => ADP [cytosol] + H+ [cytosol] + phosphate [cytosol] + thiosulfate(2-) [cytosol]

378. tetradecanoate (n-C14:0) diffusion extracellular to periplasm
   tetradecanoate (n-C14:0) [extracellular space] <=> tetradecanoate (n-C14:0) [periplasm]

379. Tetradecanoate transport via proton symport, periplasmatic
   H+ [periplasm] + tetradecanoate (n-C14:0) [periplasm] => H+ [cytosol] + tetradecanoate (n-C14:0) [cytosol]

380. L-tyrosine diffusion extracellular to periplasm
   L-tyrosine [extracellular space] <=> L-tyrosine [periplasm]

381. L-tyrosine reversible transport via proton symport, periplasmatic
   H+ [periplasm] + L-tyrosine [periplasm] <=> H+ [cytosol] + L-tyrosine [cytosol]

382. uracil diffusion extracellular to periplasm
   uracil [extracellular space] <=> uracil [periplasm]

383. uracil transport in via proton symport reversible, periplasmatic
   H+ [periplasm] + uracil [periplasm] <=> H+ [cytosol] + uracil [cytosol]

384. L-valine diffusion extracellular to periplasm
   L-valine [extracellular space] <=> L-valine [periplasm]

385. L-valine transport via ABC system, periplasmatic
   ATP [cytosol] + H2O [cytosol] + L-valine [periplasm] => ADP [cytosol] + H+ [cytosol] + phosphate [cytosol] + L-valine [cytosol]

386. L-valine reversible transport via proton symport, periplasmatic
   H+ [periplasm] + L-valine [periplasm] <=> H+ [cytosol] + L-valine [cytosol]

387. aldehydo-D-xylose diffusion extracellular to periplasm
   aldehydo-D-xylose [extracellular space] <=> aldehydo-D-xylose [periplasm]

388. D-xylose transport via ABC system, periplasmatic
   ATP [cytosol] + H2O [cytosol] + aldehydo-D-xylose [periplasm] => ADP [cytosol] + H+ [cytosol] + phosphate [cytosol] + aldehydo-D-xylose [cytosol]

389. D-Xylose Reversible Transport, periplasmatic
   aldehydo-D-xylose [periplasm] <=> aldehydo-D-xylose [cytosol]

Subsystem: Transport, periplasmatic